One subsystem of 1440772.3 (emmamglass/Bacterial_Pathogens_GENRE_Database), a genome-scale metabolic model of Streptococcus pyogenes STAB901: 14 reactions and 15 genes.
The model file names no subsystems; reactions are grouped by the subsystem or pathway that their identifiers have in BiGG, VMH, KEGG or MetaCyc, so a group may be only a fragment of its pathway.
Gene identifiers with a prefix, such as car:cauri_1343, appear to be sequence matches in KEGG and can belong to other species.

- Ornithine -> L-Proline + NH3 in the cytosol. L-Ornithine Ammonia-Lyase (Cyclizing; L-Proline-Forming) (EC 4.3.1.12), encoded by car:cauri_1343.
- NADP + L-Proline <-> 1-Pyrroline-5-carboxylate + NADPH + 2 H+ in the cytosol. 1-pyrroline-5-carboxylate reductase (EC 1.5.1.2), encoded by fpla:A4U99_07255 or spyo:STAB901_00735.
- NAD + L-Proline <-> NADH + 2 H+ + 1-Pyrroline-5-carboxylate in the cytosol. 1-pyrroline-5-carboxylate reductase (EC 1.5.1.2), encoded by fpla:A4U99_07255 or spyo:STAB901_00735.
- L-Proline -> D-Proline in the cytosol. Proline Racemase (EC 5.1.1.4), encoded by hdi:HDIA_0807.
- trans-4-Hydroxy-L-proline + NAD <-> 3-Hydroxy-L-1-pyrroline-5-carboxylate + NADH + 2 H+ in the cytosol. HPROa (EC 1.5.1.2), encoded by fpla:A4U99_07255 or spyo:STAB901_00735.
- NADP + trans-4-Hydroxy-L-proline <-> NADPH + 2 H+ + 3-Hydroxy-L-1-pyrroline-5-carboxylate in the cytosol. L-hydroxyproline dehydrogenase (NADP) (EC 1.5.1.2), encoded by fpla:A4U99_07255 or spyo:STAB901_00735.
- ATP + L-Glutamate <-> ADP + L-Glutamyl 5-phosphate in the cytosol. ATP-L-glutamate 5-phosphotransferase (EC 2.7.2.11), encoded by spyo:STAB901_06895.
- L-Glutamyl 5-phosphate + NADPH + H+ -> L-Glutamate5-semialdehyde + NADP + Phosphate in the cytosol. Glutamate-5-Semialdehyde Dehydrogenase, Glyoxysome (EC 1.2.1.41), encoded by spyo:STAB901_06890 or sph:MGAS10270_Spy1488.
- Allophanate + H2O + 3 H+ -> 2 CO2 + 2 NH3 in the cytosol. Urea-1-carboxylate amidohydrolase (EC 3.5.1.54), encoded by ndp:E2C04_14660.
- L-Arginine + H2O -> Citrulline + NH3 in the cytosol. ARGININE-DEIMINASE-RXN (EC 3.5.3.6), encoded by spy:SPy_1547.
- 4-Guanidinobutanamide + H2O -> 4-Guanidinobutanoate + NH3 in the cytosol. 4-Guanidinobutanamide amidohydrolase (EC 3.5.1.4), encoded by vei:Veis_0353 or sph:MGAS10270_Spy0763 or lagg:B0E33_10030.
- Putrescine + Acetyl-CoA -> N-Acetylputrescine + CoA + H+ in the cytosol. Acetyl-Coa:Putrescine N-Acetyltransferase (EC 2.3.1.57), encoded by fpe:Ferpe_0689.
- Ornithine + Carbamoylphosphate -> Phosphate + H+ + Citrulline in the cytosol. Carbamoyl-phosphate:L-ornithine carbamoyltransferase (EC 2.1.3.3), encoded by spyo:STAB901_06345.
- Creatinine + H2O <-> Creatine in the cytosol. Creatinine amidohydrolase (EC 3.5.2.10), encoded by crs:FQB35_12790.

Subsystem: Arginine and proline metabolism